# Carbon fixation in photosynthetic organisms - Streptomyces sp. F41
KEGG pathway stfi00710
Organism: Streptomyces sp. F41 (Prokaryotes > Bacteria > Actinomycetota > Streptomyces)
Genes are placed on KEGG's reference pathway by orthology. The organism may not use every step.
Only part of this genome's gene assignments is listed here.
Class: Metabolism > Energy metabolism

[C4-dicarboxylic acid cycle, NADP - malic enzyme type (module M00172, partly present)]
1. Phosphoenolpyruvate => Oxaloacetate. Orthophosphate + Oxaloacetate <=> H2O + Phosphoenolpyruvate + CO2 (R00345, EC 4.1.1.31). Catalysed by phosphoenolpyruvate carboxylase: ppc (WID27_23340).
2. Oxaloacetate => (S)-Malate. Reaction R00343.
3. (S)-Malate <=> Pyruvate + CO2. Reaction R00216.
4. Pyruvate => Phosphoenolpyruvate. ATP + Pyruvate + Orthophosphate <=> AMP + Phosphoenolpyruvate + Diphosphate (R00206, EC 2.7.9.1). Catalysed by pyruvate, orthophosphate dikinase: ppdK (WID27_27045).

[Further reactions]
* 3-Phospho-D-glyceroyl phosphate => D-Glyceraldehyde 3-phosphate. D-Glyceraldehyde 3-phosphate + Orthophosphate + NAD+ <=> 3-Phospho-D-glyceroyl phosphate + NADH + H+ (R01061, EC 1.2.1.12). Catalysed by glyceraldehyde 3-phosphate dehydrogenase (phosphorylating): WID27_04810.
* D-Glyceraldehyde 3-phosphate <=> Glycerone phosphate (R01015, EC 5.3.1.1). Catalysed by triosephosphate isomerase (TIM): tpiA (WID27_29810).
* D-Fructose 1,6-bisphosphate => D-Fructose 6-phosphate. D-Fructose 1,6-bisphosphate + H2O <=> D-Fructose 6-phosphate + Orthophosphate (R00762, EC 3.1.3.11). Catalysed by fructose-1,6-bisphosphatase II: glpX (WID27_12885).
